One subsystem of AGORA2 Escherichia coli EC1865, a genome-scale metabolic model of Escherichia coli EC1865, version 2.01: 29 reactions and 39 genes.

1. homoserine O-succinyltransferase, EC 2.3.1.46
   L-homoserine + Succinyl-CoA → Coenzyme A + O-Succinyl-L-homoserine  (cytosol)
   Genes: 1005550.3.5075.peg
   MetaNetX MNXR3051

2. O-succinylhomoserine lyase reversible, EC 4.2.99.9
   L-cysteine + O-Succinyl-L-homoserine ⇌ L-cystathionine + proton + Succinate  (cytosol)
   Genes: WP_001341952.1 or BD95_RS27220
   MetaNetX MNXR15065

3. cystathionine b-lyase, EC 4.4.1.8
   L-cystathionine + Water → L-homocysteine + Ammonium + Pyruvate  (cytosol)
   Genes: 1005550.3.4003_18.peg
   MetaNetX MNXR93712

4. Cystathionine Beta-Synthase, EC 4.2.1.22
   L-homocysteine + L-serine → L-cystathionine + Water  (cytosol)
   Genes: 1005550.3.3292_5.peg or 1005550.3.3299_7.peg
   Rhea 10115; KEGG R01290; MetaNetX MNXR97019

5. Methionine Synthase, EC 2.1.1.13
   5-Methyltetrahydrofolate + L-homocysteine → proton + L-methionine + 5,6,7,8-Tetrahydrofolate  (cytosol)
   Genes: 1005550.3.5082.peg
   Rhea 11175; KEGG R00946; MetaNetX MNXR101481

6. Methionine Adenosyltransferase, EC 2.5.1.6
   ATP + Water + L-methionine → S-Adenosyl-L-methionine + hydrogenphosphate + Diphosphate  (cytosol)
   Genes: BD95_RS21725 or BD95_RS33525
   Rhea 21083; KEGG R00177; MetaNetX MNXR101407

7. Methyltransferase, EC 2.1.1.-
   5 Methyltetrahydropteroyltri L glutamate + S-Adenosyl-L-homocysteine + proton ⇌ S-Adenosyl-L-methionine + Tetrahydropteroyltri L glutamate  (cytosol)
   Genes: BD95_RS26610
   MetaNetX MNXR29256

8. S-adenosyl-L-methionine:(S)-coclaurine-N-methyltransferase
   S-Adenosyl-L-methionine + (S)-Coclaurine ⇌ S-Adenosyl-L-homocysteine + proton + (S)-N-Methylcoclaurine  (cytosol)
   Genes: WP_072097594.1 or BD95_RS12275

9. S-adenosylhomocysteine nucleosidase reversible, EC 3.2.2.9
   S-Adenosyl-L-homocysteine + Water ⇌ Adenine + S-Ribosyl-L-homocysteine  (cytosol)
   Genes: BD95_RS02710 and BD95_RS02710
   MetaNetX MNXR579

10. S-ribosylhomocysteine cleavage enzyme, EC 4.4.1.21
   S-Ribosyl-L-homocysteine → 4,5-dihydroxy-2,3-pentanedione + L-homocysteine  (cytosol)
   Genes: BD95_RS20215 or WP_001130220.1
   MetaNetX MNXR4623

11. 5 methyltetrahydropteroyltriglutamate homocysteine S methyltransferase, EC 2.1.1.14
   5 Methyltetrahydropteroyltri L glutamate + L-homocysteine → L-methionine + Tetrahydropteroyltri L glutamate  (cytosol)
   Genes: 1005550.3.4863_18.peg
   MetaNetX MNXR7613

12. methionine g lyase, EC 4.4.1.11
   Water + L-methionine → 2-Oxobutanoate + Methanethiol + Ammonium  (cytosol)
   Genes: BD95_RS15090
   MetaNetX MNXR83302

13. O-succinylhomoserine lyase (elimination), reversible, EC 4.2.99.9
   Water + O-Succinyl-L-homoserine ⇌ 2-Oxobutanoate + proton + Ammonium + Succinate  (cytosol)
   Genes: BD95_RS27220 or WP_001341952.1
   MetaNetX MNXR84197

14. L-methionine methanethiol-lyase
   L-methionine ⇌ 2-Aminobut-2-enoate + Methanethiol  (cytosol)
   Genes: BD95_RS15090

15. L-methionine-S-oxide reductase, reversible, EC 1.8.4.13, 1.8.4.14
   L-Methionine Sulfoxide + Reduced thioredoxin ⇌ Water + L-methionine + Oxidized thioredoxin  (cytosol)
   Genes: BD95_RS29125
   MetaNetX MNXR83306

16. cysteine synthase (Thiosulfate), EC 2.5.1.47
   O-Acetyl-L-serine + Reduced thioredoxin + thiosulfate(2-) ⇌ Acetate + L-cysteine + proton + Sulfite + Oxidized thioredoxin  (cytosol)
   Genes: BD95_RS18620
   MetaNetX MNXR82091

17. Cysteine Desulfhydrase, EC 4.4.1.1
   L-cysteine + Water → Hydrogen sulfide + Ammonium + Pyruvate  (cytosol)
   Genes: BD95_RS22225 or WP_001341873.1
   MetaNetX MNXR82085

18. cysteine synthase, EC 2.5.1.47
   O-Acetyl-L-serine + Hydrogen sulfide → Acetate + L-cysteine + proton  (cytosol)
   Genes: 1005550.3.3292_5.peg or 1005550.3.3299_7.peg
   MetaNetX MNXR30965

19. Cysteine Transaminase, EC 2.6.1.1, 2.6.1.3
   2-Oxoglutarate + L-cysteine ⇌ L-glutamate + 3-mercaptopyruvate  (cytosol)
   Genes: WP_000612044.1
   KEGG R00896; MetaNetX MNXR96990

20. 2-keto-4-methylthiobutyrate transamination, EC 2.6.1.5, 2.6.1.57
   2-keto-4-methylthiobutyrate + L-glutamate → 2-Oxoglutarate + L-methionine  (cytosol)
   Genes: BD95_RS05185
   KEGG R07396; MetaNetX MNXR95923

21. 3-Mercaptopyruvate:Cyanide Sulfurtransferase, EC 2.8.1.2
   3-mercaptopyruvate + Sulfite → Pyruvate + thiosulfate(2-)  (cytosol)
   Genes: BD95_RS06275 or WP_000951213.1
   Rhea 21743; KEGG R03105

22. 3-sulfolactate bisulfite-lyase
   3-Sulfolactate ⇌ proton + Pyruvate + Sulfite  (cytosol)
   Genes: WP_001237796.1 or BD95_RS13340

23. 3-Mercaptolactate:NAD+ Oxidoreductase, EC 1.1.1.27
   3-Mercaptolactate + Nicotinamide adenine dinucleotide ⇌ proton + 3-mercaptopyruvate + Nicotinamide adenine dinucleotide - reduced  (cytosol)
   Genes: BD95_RS25370
   MetaNetX MNXR69411

24. 3-Mercaptopyruvate Sulfurtransferase, EC 2.8.1.2
   hydrogen cyanide + 3-mercaptopyruvate → proton + Pyruvate + thiocyanate  (cytosol)
   Genes: WP_000951213.1 or BD95_RS06275
   KEGG R03106; MetaNetX MNXR101422

25. O-Acetyl-L-homoserine succinate-lyase (adding cysteine), EC 2.5.1.48
   O-Acetyl-L-homoserine + L-cysteine → Acetate + L-cystathionine + proton  (cytosol)
   Genes: 1005550.3.4984.peg
   MetaNetX MNXR79604

26. S-adenosyl-L-methionine:S-adenosyl-L-methionine 3-amino-3-carboxypropyltransferase
   3 S-Adenosyl-L-methionine ⇌ 3 5-Methylthioadenosine + 4 proton + Nicotianamine  (cytosol)
   Genes: BD95_RS18620

27. RE3009C
   Phosphoadenosine phosphosulfate + Reduced thioredoxin → 2 proton + adenosine 3,5-bismonophosphate(4-) + Sulfite + Oxidized thioredoxin  (cytosol)
   Genes: (BD95_RS20640 and unknown gene) or (WP_000213028.1 or WP_000526492.1)
   MetaNetX MNXR83571

28. Serine acetyltransferase (EC 2.3.1.30)
   Acetyl-CoA + L-serine → O-Acetyl-L-serine + Coenzyme A  (cytosol)
   Genes: 1005550.3.2628_1.peg or 1005550.3.4624_1.peg
   MetaNetX MNXR4808

29. L-Serine Ammonia-Lyase Ec:4.3.1.17
   L-serine → Ammonium + Pyruvate  (cytosol)
   Genes: WP_000624298.1 or WP_000622115.1 or ((BD95_RS14255 or BD95_RS20820 or BD95_RS22775) and (BD95_RS20820 or BD95_RS14255 or BD95_RS22775))
   MetaNetX MNXR84190

Subsystem: Methionine and cysteine metabolism